Pathway: Metabolic pathways - Methylorubrum sp. GM97 (part 5 of 5)
KEGG pathway metq01100
Organism: Methylorubrum sp. GM97 (Prokaryotes > Bacteria > Alphaproteobacteria > Methylorubrum)
Derived from the reference map by orthology, which does not show that the pathway is active here.
Only part of this genome's gene assignments is listed here.

Further reactions
Heme O <=> Heme A. Heme O + H2O + 2 Acceptor <=> Heme A + 2 Reduced acceptor (R07412, EC 1.17.99.9). Catalysed by heme a synthase: ctaA (MSPGM_15390).
Hydroxyproline <=> L-1-Pyrroline-3-hydroxy-5-carboxylate. Hydroxyproline + NAD+ <=> L-1-Pyrroline-3-hydroxy-5-carboxylate + NADH + H+ (R03291, EC 1.5.1.2). Catalysed by pyrroline-5-carboxylate reductase: proC.
Hydroxyproline <=> L-1-Pyrroline-3-hydroxy-5-carboxylate. Hydroxyproline + NADP+ <=> L-1-Pyrroline-3-hydroxy-5-carboxylate + NADPH + H+ (R03293, EC 1.5.1.2). Catalysed by pyrroline-5-carboxylate reductase: proC.
alpha-D-Ribose 1-phosphate <=> D-Ribose 5-phosphate (R01057, EC 5.4.2.2, 5.4.2.7). Catalysed by phosphopentomutase: deoB (MSPGM_19130); phosphomannomutase / phosphoglucomutase: manB.
UMP <=> Uridine. UMP + H2O <=> Uridine + Orthophosphate (R00963, EC 3.1.3.5). Catalysed by 5'/3'-nucleotidase: surE.
UMP <=> Uracil. UMP + Diphosphate <=> Uracil + 5-Phospho-alpha-D-ribose 1-diphosphate (R00966, EC 2.4.2.9). Catalysed by uracil phosphoribosyltransferase: upp (MSPGM_14760).
Riboflavin <=> FMN. FMN + H2O <=> Riboflavin + Orthophosphate (R00548, EC 3.1.3.2). Catalysed by acid phosphatase (class A): phoC (MSPGM_15000).
Thiamin diphosphate <=> Thiamin monophosphate. Thiamin diphosphate + H2O <=> Thiamin monophosphate + Orthophosphate (R00615, EC 3.6.1.-). Catalysed by ribosome biogenesis GTPase / thiamine phosphate phosphatase: rsgA.
Thiamin diphosphate <=> Thiamin triphosphate. Thiamin diphosphate + ADP <=> Thiamin triphosphate + AMP (R11319, EC 2.7.4.3). Catalysed by adenylate kinase: adk.
2-Polyprenyl-6-methoxy-1,4-benzoquinone <=> 2-Polyprenyl-3-methyl-6-methoxy-1,4-benzoquinone. 2-Polyprenyl-6-methoxy-1,4-benzoquinone + S-Adenosyl-L-methionine <=> 2-Polyprenyl-3-methyl-6-methoxy-1,4-benzoquinone + S-Adenosyl-L-homocysteine (R08774). Catalysed by demethylmenaquinone methyltransferase / 2-methoxy-6-polyprenyl-1,4-benzoquinol methylase: ubiE.
Links Ubiquinol and Ubiquinone. 2 Ubiquinol + Oxygen + 4 H+ <=> 2 Ubiquinone + 2 H2O + 4 H+ (R11325, EC 7.1.1.7). Catalysed by cytochrome bd ubiquinol oxidase subunit II: MSPGM_05970, cydB (MSPGM_12840).
Links Ubiquinol and Ubiquinone. 2 Ubiquinol + Oxygen + 8 H+ <=> 2 Ubiquinone + 2 H2O + 8 H+ (R11335, EC 7.1.1.3). Catalysed by cytochrome o ubiquinol oxidase subunit II: cyoA (MSPGM_43430).
meso-2,6-Diaminoheptanedioate <=> UDP-N-acetylmuramoyl-L-alanyl-gamma-D-glutamyl-meso-2,6-diaminopimelate. ATP + UDP-N-acetylmuramoyl-L-alanyl-D-glutamate + meso-2,6-Diaminoheptanedioate <=> ADP + Orthophosphate + UDP-N-acetylmuramoyl-L-alanyl-gamma-D-glutamyl-meso-2,6-diaminopimelate (R02788, EC 6.3.2.13). Catalysed by UDP-N-acetylmuramoyl-L-alanyl-D-glutamate--2,6-diaminopimelate ligase: murE (MSPGM_47610).
UDP-N-acetylmuramoyl-L-alanyl-gamma-D-glutamyl-meso-2,6-diaminopimelate <=> UDP-N-acetylmuramoyl-L-alanyl-D-glutamyl-6-carboxy-L-lysyl-D-alanyl-D-alanine. ATP + UDP-N-acetylmuramoyl-L-alanyl-gamma-D-glutamyl-meso-2,6-diaminopimelate + D-Alanyl-D-alanine <=> ADP + Orthophosphate + UDP-N-acetylmuramoyl-L-alanyl-D-glutamyl-6-carboxy-L-lysyl-D-alanyl-D-alanine (R04617, EC 6.3.2.10). Catalysed by UDP-N-acetylmuramoyl-tripeptide--D-alanyl-D-alanine ligase: murF (MSPGM_47600).
UDP-N-acetylmuramoyl-L-alanyl-D-glutamyl-6-carboxy-L-lysyl-D-alanyl-D-alanine <=> Undecaprenyl-diphospho-N-acetylmuramoyl-L-alanyl-D-glutamyl-meso-2,6-diaminopimeloyl-D-alanyl-D-alanine. UDP-N-acetylmuramoyl-L-alanyl-D-glutamyl-6-carboxy-L-lysyl-D-alanyl-D-alanine + di-trans,poly-cis-Undecaprenyl phosphate <=> UMP + Undecaprenyl-diphospho-N-acetylmuramoyl-L-alanyl-D-glutamyl-meso-2,6-diaminopimeloyl-D-alanyl-D-alanine (R05630, EC 2.7.8.13). Catalysed by phospho-N-acetylmuramoyl-pentapeptide-transferase: mraY (MSPGM_47590).
Undecaprenyl-diphospho-N-acetylmuramoyl-L-alanyl-D-glutamyl-meso-2,6-diaminopimeloyl-D-alanyl-D-alanine <=> Undecaprenyl-diphospho-N-acetylmuramoyl-(N-acetylglucosamine)-L-alanyl-D-glutamyl-meso-2,6-diaminopimeloyl-D-alanyl-D-alanine. Undecaprenyl-diphospho-N-acetylmuramoyl-L-alanyl-D-glutamyl-meso-2,6-diaminopimeloyl-D-alanyl-D-alanine + UDP-N-acetyl-alpha-D-glucosamine <=> Undecaprenyl-diphospho-N-acetylmuramoyl-(N-acetylglucosamine)-L-alanyl-D-glutamyl-meso-2,6-diaminopimeloyl-D-alanyl-D-alanine + UDP (R05032, EC 2.4.1.227). Catalysed by UDP-N-acetylglucosamine--N-acetylmuramyl-(pentapeptide) pyrophosphoryl-undecaprenol N-acetylglucosamine transferase: MSPGM_01750.
alpha,alpha'-Trehalose 6-phosphate <=> alpha,alpha-Trehalose. alpha,alpha'-Trehalose 6-phosphate + H2O <=> alpha,alpha-Trehalose + Orthophosphate (R02778, EC 3.1.3.12). Catalysed by trehalose 6-phosphate phosphatase: otsB (MSPGM_45150).
UDP-glucose <=> Cellulose. UDP-glucose + Cellulose <=> UDP + Cellulose (R02889, EC 2.4.1.12). Catalysed by cellulose synthase (UDP-forming): celA (MSPGM_12900).
Cellobiose <=> D-Glucose. Cellobiose + H2O <=> 2 D-Glucose (R00306, EC 3.2.1.21). Catalysed by beta-glucosidase: MSPGM_24600.
Cellodextrin <=> Cellobiose. Cellodextrin + (n-2) H2O <=> (n-2) D-Glucose + Cellobiose (R02887, EC 3.2.1.21). Catalysed by beta-glucosidase: MSPGM_24600.
beta-D-Glucoside <=> D-Glucose. beta-D-Glucoside + H2O <=> D-Glucose + ROH (R03527, EC 3.2.1.21). Catalysed by beta-glucosidase: MSPGM_24600.
O-Succinyl-L-homoserine <=> 2-Oxobutanoate. O-Succinyl-L-homoserine + H2O <=> 2-Oxobutanoate + Succinate + Ammonia (R00999, EC 2.5.1.48). Catalysed by cystathionine gamma-synthase: metB.
O-Succinyl-L-homoserine <=> L-Homocysteine. O-Succinyl-L-homoserine + Hydrogen sulfide <=> L-Homocysteine + Succinate (R01288, EC 2.5.1.48). Catalysed by cystathionine gamma-synthase: metB.
Nicotinate D-ribonucleotide <=> Nicotinate. Nicotinate D-ribonucleotide + Diphosphate + ADP + Orthophosphate <=> Nicotinate + 5-Phospho-alpha-D-ribose 1-diphosphate + ATP + H2O + H+ (R01724, EC 6.3.4.21). Catalysed by nicotinate phosphoribosyltransferase: pncB (MSPGM_46850).
Nicotinate D-ribonucleotide <=> Nicotinate D-ribonucleoside. Nicotinate D-ribonucleotide + H2O <=> Nicotinate D-ribonucleoside + Orthophosphate (R03346, EC 3.1.3.5). Catalysed by 5'/3'-nucleotidase: surE.
Nicotinate D-ribonucleoside <=> Nicotinate. Nicotinate D-ribonucleoside + Orthophosphate <=> Nicotinate + alpha-D-Ribose 1-phosphate + H+ (R02295, EC 2.4.2.1). Catalysed by purine-nucleoside phosphorylase: deoD.
NAD+ <=> NADP+. ATP + NAD+ <=> ADP + NADP+ (R00104, EC 2.7.1.23). Catalysed by NAD+ kinase: nadK (MSPGM_04400).
NAD+ <=> Nicotinamide. NAD+ + Histone N6-acetyl-L-lysine + H2O <=> Nicotinamide + Histone-L-lysine + O-Acetyl-ADP-ribose + H+ (R10633, EC 2.3.1.286). Catalysed by NAD-dependent protein deacetylase/lipoamidase: cobB_2 (MSPGM_21960).
NAD+ <=> Nicotinamide. NAD+ + Protein N6-acetyl-L-lysine + H2O <=> Nicotinamide + Protein lysine + O-Acetyl-ADP-ribose + H+ (R10634, EC 2.3.1.286). Catalysed by NAD-dependent protein deacetylase/lipoamidase: cobB_2.
dGDP <=> dGTP. dGTP + Pyruvate <=> dGDP + Phosphoenolpyruvate (R01858, EC 2.7.1.40). Catalysed by pyruvate kinase: pykA.
dGDP <=> dGMP. ATP + dGMP <=> ADP + dGDP (R02090, EC 2.7.4.8). Catalysed by guanylate kinase: gmk.
dCDP <=> dCMP. ATP + dCMP <=> ADP + dCDP (R01665, EC 2.7.4.25). Catalysed by CMP/dCMP kinase: cmk.
L-Alanine <=> D-Alanine (R00401, EC 5.1.1.1). Catalysed by alanine racemase: alr_1 (MSPGM_39310).
Formate <=> CO2. Formate + NAD+ <=> H+ + CO2 + NADH (R00519, EC 1.17.1.9). Catalysed by formate dehydrogenase iron-sulfur subunit: MSPGM_03790, nuoF_2 (MSPGM_45200).
Formyl-CoA <=> Oxalyl-CoA. Oxalyl-CoA <=> Formyl-CoA + CO2 (R01908, EC 4.1.1.8). Catalysed by oxalyl-CoA decarboxylase: oxc (MSPGM_10670).
Formyl-CoA + Oxalate <=> Oxalyl-CoA + Formate. Formyl-CoA + Oxalate <=> Formate + Oxalyl-CoA (R07290, EC 2.8.3.16). Catalysed by formyl-CoA transferase: frc_1 (MSPGM_10650), frc_2 (MSPGM_10760).
5,10-Methenyltetrahydromethanopterin <=> 5,10-Methylenetetrahydromethanopterin. 5,10-Methylenetetrahydromethanopterin + NADP+ <=> 5,10-Methenyltetrahydromethanopterin + NADPH (R08059, EC 1.5.1.-). Catalysed by methylenetetrahydrofolate/methylenetetrahydromethanopterin dehydrogenase (NADP+): mtdA.
Indole <=> L-Tryptophan. L-Serine + Indole <=> L-Tryptophan + H2O (R00674, EC 4.2.1.20). Catalysed by tryptophan synthase alpha chain: trpA.
Pyridoxamine phosphate <=> Pyridoxamine. ATP + Pyridoxamine <=> ADP + Pyridoxamine phosphate (R02493, EC 2.7.1.35). Catalysed by pyridoxine kinase: pdxY.
O-Phospho-L-serine <=> L-Cysteine. O-Phospho-L-serine + Hydrogen sulfide <=> L-Cysteine + Orthophosphate (R07274, EC 2.5.1.47). Catalysed by cysteine synthase: cysK1, cysK.
Thymine <=> Thymidine. Thymidine + Orthophosphate <=> Thymine + 2-Deoxy-D-ribose 1-phosphate (R01570, EC 2.4.2.4). Catalysed by thymidine phosphorylase: deoA (MSPGM_29230).
Thymidine <=> dTMP. dTMP + H2O <=> Thymidine + Orthophosphate (R01569, EC 3.1.3.5, 3.1.3.89). Catalysed by 5'/3'-nucleotidase: surE; 5'-nucleotidase: MSPGM_43110.
3-Hydroxypimeloyl-CoA <=> 3-Oxopimeloyl-CoA. 3-Hydroxypimeloyl-CoA + NAD+ <=> 3-Oxopimeloyl-CoA + NADH + H+ (R05305, EC 1.1.1.35). Catalysed by 3-hydroxyacyl-CoA dehydrogenase / enoyl-CoA hydratase / 3-hydroxybutyryl-CoA epimerase: fadB_1.
(S)-Ureidoglycine <=> (S)-Ureidoglycolate. (S)-Ureidoglycine + H2O <=> (S)-Ureidoglycolate + Ammonia (R05554, EC 3.5.3.26). Catalysed by (S)-ureidoglycine aminohydrolase: MSPGM_17770.
(S)-Ureidoglycolate <=> Urea. (S)-Ureidoglycolate <=> Glyoxylate + Urea (R00776, EC 4.3.2.3). Catalysed by ureidoglycolate lyase: allA (MSPGM_17760).
Urea-1-carboxylate <=> CO2. Urea-1-carboxylate + H2O <=> 2 CO2 + 2 Ammonia (R00005, EC 3.5.1.54). Catalysed by allophanate hydrolase: MSPGM_09700.
Urea <=> HCO3-. Urea + 2 H2O <=> HCO3- + 2 Ammonia (R13420, EC 3.5.1.5). Catalysed by urease subunit alpha: ureC1 (MSPGM_10550), ureC (MSPGM_29780); urease subunit gamma/beta: ureAB_1 (MSPGM_10540), ureAB_2 (MSPGM_29810).
Tetrahydrobiopterin <=> 7,8-Dihydrobiopterin. Tetrahydrobiopterin + NADP+ <=> 7,8-Dihydrobiopterin + NADPH + H+ (R11765, EC 1.5.1.3). Catalysed by dihydrofolate reductase: folA.
Naringenin <=> Naringenin 7-O-beta-D-glucoside. Naringenin 7-O-beta-D-glucoside + H2O <=> Naringenin + beta-D-Glucose (R13081, EC 3.2.1.21). Catalysed by beta-glucosidase: MSPGM_24600.
1-Hydroxy-1,2-dihydrolycopene <=> 3,4-Dihydroanhydrorhodovibrin. 1-Hydroxy-1,2-dihydrolycopene + S-Adenosyl-L-methionine <=> 3,4-Dihydroanhydrorhodovibrin + S-Adenosyl-L-homocysteine (R07527, EC 2.1.1.210). Catalysed by demethylspheroidene O-methyltransferase: MSPGM_26830.
3',4'-Dihydrorhodovibrin <=> 3,4,3',4'-Tetrahydrospirilloxanthin. 3',4'-Dihydrorhodovibrin + S-Adenosyl-L-methionine <=> 3,4,3',4'-Tetrahydrospirilloxanthin + S-Adenosyl-L-homocysteine (R07529, EC 2.1.1.210). Catalysed by demethylspheroidene O-methyltransferase: MSPGM_26830.
(S)-4-Hydroxymandelonitrile <=> Dhurrin. Dhurrin + H2O <=> (S)-4-Hydroxymandelonitrile + beta-D-Glucose (R10035, EC 3.2.1.21). Catalysed by beta-glucosidase: MSPGM_24600.
Reduced FMN <=> FMN. Reduced FMN + NADP+ <=> FMN + NADPH + H+ (R05706, EC 1.5.1.38). Catalysed by FMN reductase: MSPGM_33730.
5,6,7,8-Tetrahydromethanopterin + Formaldehyde <=> 5,10-Methylenetetrahydromethanopterin. 5,6,7,8-Tetrahydromethanopterin + Formaldehyde <=> 5,10-Methylenetetrahydromethanopterin + H2O (R08058, EC 4.2.1.147). Catalysed by 5,6,7,8-tetrahydromethanopterin hydro-lyase: MSPGM_18720.
Methylamine <=> N-Methyl-L-glutamate. Methylamine + L-Glutamate <=> Ammonia + N-Methyl-L-glutamate (R01586, EC 2.1.1.21). Catalysed by methylamine---glutamate N-methyltransferase subunit B: fwdC (MSPGM_15900); methylamine---glutamate N-methyltransferase subunit C: gltB_1 (MSPGM_15910).
N-Methyl-L-glutamate <=> Formaldehyde. N-Methyl-L-glutamate + Acceptor + H2O <=> L-Glutamate + Formaldehyde + Reduced acceptor (R00609, EC 1.5.99.5). Catalysed by methylglutamate dehydrogenase subunit A: soxB2 (MSPGM_15870).
Molybdoenzyme molybdenum cofactor <=> Guanylyl molybdenum cofactor. Molybdoenzyme molybdenum cofactor + GTP <=> Guanylyl molybdenum cofactor + Diphosphate (R11581, EC 2.7.7.77). Catalysed by molybdenum cofactor guanylyltransferase: mobA (MSPGM_46890).
Ureidoacrylate <=> Aminoacrylate. Ureidoacrylate + H2O <=> Aminoacrylate + Carbamate (R09980, EC 3.5.1.110). Catalysed by ureidoacrylate peracid hydrolase: rutB.
Propanoate <=> Propanoyl phosphate. ATP + Propanoate <=> ADP + Propanoyl phosphate (R01353, EC 2.7.2.1). Catalysed by acetate kinase: ackA_1, ackA_2, MSPGM_09940.
Putrescine <=> N-Acetylputrescine. Acetyl-CoA + Putrescine <=> CoA + N-Acetylputrescine (R01154, EC 2.3.1.57). Catalysed by diamine N-acetyltransferase: speG (MSPGM_26590).
L-Glutamate 5-semialdehyde <=> L-Glutamate. L-Glutamate 5-semialdehyde + NAD+ + H2O <=> L-Glutamate + NADH + H+ (R00245, EC 1.2.1.88). Catalysed by RHH-type transcriptional regulator, proline utilization regulon repressor / proline dehydrogenase / delta 1-pyrroline-5-carboxylate dehydrogenase: putA.
sn-Glycerol 3-phosphate <=> Glycerone phosphate. sn-Glycerol 3-phosphate + NAD+ <=> Glycerone phosphate + NADH + H+ (R00842, EC 1.1.1.94). Catalysed by glycerol-3-phosphate dehydrogenase (NAD(P)+): gpsA (MSPGM_06240).
sn-Glycerol 3-phosphate <=> Glycerone phosphate. sn-Glycerol 3-phosphate + NADP+ <=> Glycerone phosphate + NADPH + H+ (R00844, EC 1.1.1.94). Catalysed by glycerol-3-phosphate dehydrogenase (NAD(P)+): gpsA.
sn-Glycerol 3-phosphate <=> Glycerol. ATP + Glycerol <=> ADP + sn-Glycerol 3-phosphate (R00847, EC 2.7.1.30). Catalysed by glycerol kinase: glpK (MSPGM_40650).
sn-Glycerol 3-phosphate <=> Glycerone phosphate. sn-Glycerol 3-phosphate + FAD <=> Glycerone phosphate + FADH2 (R00848, EC 1.1.5.3). Catalysed by glycerol-3-phosphate dehydrogenase: glpD (MSPGM_49160).
sn-Glycerol 3-phosphate <=> 1-Acyl-sn-glycerol 3-phosphate. Acyl phosphate + sn-Glycerol 3-phosphate <=> 1-Acyl-sn-glycerol 3-phosphate + Orthophosphate (R12241, EC 2.3.1.275). Catalysed by acyl phosphate:glycerol-3-phosphate acyltransferase: plsY (MSPGM_32780).
N-Acetyl-D-glucosamine 6-phosphate <=> D-Glucosamine 6-phosphate. N-Acetyl-D-glucosamine 6-phosphate + H2O <=> D-Glucosamine 6-phosphate + Acetate (R02059, EC 3.5.1.25). Catalysed by N-acetylglucosamine-6-phosphate deacetylase: nagA (MSPGM_43310).
N-Acetyl-D-glucosamine 6-phosphate <=> N-Acetylmuramic acid 6-phosphate. (R)-Lactate + N-Acetyl-D-glucosamine 6-phosphate <=> N-Acetylmuramic acid 6-phosphate + H2O (R08555, EC 4.2.1.126). Catalysed by N-acetylmuramic acid 6-phosphate etherase: murQ (MSPGM_43330).
Ethanolamine <=> Acetaldehyde. Ethanolamine <=> Acetaldehyde + Ammonia (R00749, EC 4.3.1.7). Catalysed by ethanolamine ammonia-lyase large subunit: eutB (MSPGM_19310); ethanolamine ammonia-lyase small subunit: eutC (MSPGM_19320).
CDP-diacylglycerol <=> Phosphatidylglycerophosphate. CDP-diacylglycerol + sn-Glycerol 3-phosphate <=> CMP + Phosphatidylglycerophosphate (R01801, EC 2.7.8.5). Catalysed by CDP-diacylglycerol---glycerol-3-phosphate 3-phosphatidyltransferase: pgsA (MSPGM_28360).
Cardiolipin <=> Phosphatidylglycerol. 2 Phosphatidylglycerol <=> Cardiolipin + Glycerol (R07390, EC 2.7.8.-). Catalysed by cardiolipin synthase A/B: cls-2 (MSPGM_45540).
D-Glucose 6-phosphate <=> D-Glucose. ATP + D-Glucose <=> ADP + D-Glucose 6-phosphate (R00299, EC 2.7.1.2). Catalysed by glucokinase: glk.
D-Glucose 6-phosphate <=> 1D-myo-Inositol 3-phosphate (R07324, EC 5.5.1.4). Catalysed by myo-inositol-1-phosphate synthase: MSPGM_26300.
Cys-Gly <=> Glycine + L-Cysteine. Cys-Gly + H2O <=> L-Cysteine + Glycine (R00899, EC 3.4.11.1). Catalysed by leucyl aminopeptidase: pepA (MSPGM_36340).
R-S-Cysteinylglycine <=> S-Substituted L-cysteine. R-S-Cysteinylglycine + H2O <=> S-Substituted L-cysteine + Glycine (R04951, EC 3.4.11.1). Catalysed by leucyl aminopeptidase: pepA.
Glutathione disulfide <=> Glutathione. 2 Glutathione + NADP+ <=> Glutathione disulfide + NADPH + H+ (R00115, EC 1.8.1.7). Catalysed by glutathione reductase (NADPH): gor (MSPGM_22810).
Glutathione disulfide <=> Glutathione. Hydrogen peroxide + 2 Glutathione <=> Glutathione disulfide + 2 H2O (R00274, EC 1.11.1.9). Catalysed by glutathione peroxidase: MSPGM_02770.
4-Hydroxy-2-oxoglutarate <=> Glyoxylate. 4-Hydroxy-2-oxoglutarate <=> Pyruvate + Glyoxylate (R00470, EC 4.1.3.42). Catalysed by 2-dehydro-3-deoxyphosphogluconate aldolase / (4S)-4-hydroxy-2-oxoglutarate aldolase: eda.
L-Asparagine <=> L-Aspartate. L-Asparagine + H2O <=> L-Aspartate + Ammonia (R00485, EC 3.5.1.1). Catalysed by L-asparaginase: ansA (MSPGM_07450).
L-Asparagine <=> L-Aspartate. ATP + L-Aspartate + L-Glutamine + H2O <=> AMP + Diphosphate + L-Asparagine + L-Glutamate (R00578, EC 6.3.5.4). Catalysed by asparagine synthase (glutamine-hydrolysing): asnB (MSPGM_49920).
ITP <=> IDP. ATP + IDP <=> ADP + ITP (R00722, EC 2.7.4.6). Catalysed by nucleoside-diphosphate kinase: ndk.
Sucrose 6'-phosphate <=> UDP-glucose. UDP-glucose + D-Fructose 6-phosphate <=> UDP + Sucrose 6'-phosphate (R00766, EC 2.4.1.14). Catalysed by sucrose-phosphate synthase: sps (MSPGM_01730).
Deoxycytidine <=> dCMP. dCMP + H2O <=> Deoxycytidine + Orthophosphate (R01664, EC 3.1.3.5, 3.1.3.89). Catalysed by 5'/3'-nucleotidase: surE; 5'-nucleotidase: MSPGM_43110.
O-Acetyl-L-homoserine <=> L-Homoserine. Acetyl-CoA + L-Homoserine <=> CoA + O-Acetyl-L-homoserine (R01776, EC 2.3.1.31). Catalysed by homoserine O-acetyltransferase/O-succinyltransferase: MSPGM_33430.
O-Acetyl-L-homoserine <=> L-Homocysteine. O-Acetyl-L-homoserine + Thiosulfate + Thioredoxin + H+ <=> L-Homocysteine + Sulfite + Thioredoxin disulfide + Acetate (R02026). Catalysed by cystathionine gamma-synthase: metB.
Nicotinamide-beta-riboside <=> Nicotinamide. Nicotinamide-beta-riboside + Orthophosphate <=> Nicotinamide + alpha-D-Ribose 1-phosphate (R02294, EC 2.4.2.1). Catalysed by purine-nucleoside phosphorylase: deoD.
Nicotinamide-beta-riboside <=> Nicotinamide D-ribonucleotide. Nicotinamide D-ribonucleotide + H2O <=> Nicotinamide-beta-riboside + Orthophosphate (R02323, EC 3.1.3.5). Catalysed by 5'/3'-nucleotidase: surE.
2,4-Diketo-3-deoxy-L-fuconate <=> (S)-Lactate. 2,4-Diketo-3-deoxy-L-fuconate + H2O <=> (S)-Lactate + Pyruvate (R10691, EC 3.7.1.26). Catalysed by 2,4-didehydro-3-deoxy-L-rhamnonate hydrolase: hpaG (MSPGM_40040).
Deoxycytidine <=> Deoxyuridine. Deoxycytidine + H2O <=> Deoxyuridine + Ammonia (R02485, EC 3.5.4.5). Catalysed by cytidine deaminase: cdd.
Deoxyuridine <=> dUMP. dUMP + H2O <=> Deoxyuridine + Orthophosphate (R02102, EC 3.1.3.5, 3.1.3.89). Catalysed by 5'/3'-nucleotidase: surE; 5'-nucleotidase: MSPGM_43110.
Deoxyuridine <=> Uracil. Deoxyuridine + Orthophosphate <=> Uracil + 2-Deoxy-D-ribose 1-phosphate (R02484, EC 2.4.2.4, 2.4.2.1). Catalysed by thymidine phosphorylase: deoA; purine-nucleoside phosphorylase: deoD.
2-Deoxy-D-ribose 1-phosphate <=> 2-Deoxy-D-ribose 5-phosphate (R02749, EC 5.4.2.7). Catalysed by phosphopentomutase: deoB.
2-Deoxy-D-ribose 5-phosphate <=> D-Glyceraldehyde 3-phosphate. 2-Deoxy-D-ribose 5-phosphate <=> D-Glyceraldehyde 3-phosphate + Acetaldehyde (R01066, EC 4.1.2.4). Catalysed by deoxyribose-phosphate aldolase: MSPGM_29240.
3-Oxoacyl-[acyl-carrier protein] <=> (3R)-3-Hydroxyacyl-[acyl-carrier protein]. (3R)-3-Hydroxyacyl-[acyl-carrier protein] + NADP+ <=> 3-Oxoacyl-[acyl-carrier protein] + NADPH + H+ (R02767, EC 1.1.1.100). Catalysed by 3-oxoacyl-[acyl-carrier protein] reductase: MSPGM_02540, fabG.
(3R)-3-Hydroxyacyl-[acyl-carrier protein] <=> trans-2,3-Dehydroacyl-[acyl-carrier protein]. (3R)-3-Hydroxyacyl-[acyl-carrier protein] <=> trans-2,3-Dehydroacyl-[acyl-carrier protein] + H2O (R10208, EC 4.2.1.59). Catalysed by 3-hydroxyacyl-[acyl-carrier protein] dehydratase / trans-2-decenoyl-[acyl-carrier protein] isomerase: fabA; 3-hydroxyacyl-[acyl-carrier-protein] dehydratase: fabZ.
UDP-N-acetylmuramoyl-L-alanine <=> UDP-N-acetylmuramoyl-L-alanyl-D-glutamate. ATP + UDP-N-acetylmuramoyl-L-alanine + D-Glutamate <=> ADP + Orthophosphate + UDP-N-acetylmuramoyl-L-alanyl-D-glutamate (R02783, EC 6.3.2.9). Catalysed by UDP-N-acetylmuramoylalanine--D-glutamate ligase: murD (MSPGM_47580).
UDP-N-acetylmuramoyl-L-alanyl-gamma-D-glutamyl-L-lysine <=> UDPMurNAc(oyl-L-Ala-D-gamma-Glu-L-Lys-D-Ala-D-Ala). ATP + UDP-N-acetylmuramoyl-L-alanyl-gamma-D-glutamyl-L-lysine + D-Alanyl-D-alanine <=> ADP + Orthophosphate + UDPMurNAc(oyl-L-Ala-D-gamma-Glu-L-Lys-D-Ala-D-Ala) (R04573, EC 6.3.2.10). Catalysed by UDP-N-acetylmuramoyl-tripeptide--D-alanyl-D-alanine ligase: murF.
UDPMurNAc(oyl-L-Ala-D-gamma-Glu-L-Lys-D-Ala-D-Ala) <=> MurAc(oyl-L-Ala-D-gamma-Glu-L-Lys-D-Ala-D-Ala)-diphospho-undecaprenol. UDPMurNAc(oyl-L-Ala-D-gamma-Glu-L-Lys-D-Ala-D-Ala) + di-trans,poly-cis-Undecaprenyl phosphate <=> UMP + MurAc(oyl-L-Ala-D-gamma-Glu-L-Lys-D-Ala-D-Ala)-diphospho-undecaprenol (R05629, EC 2.7.8.13). Catalysed by phospho-N-acetylmuramoyl-pentapeptide-transferase: mraY.
MurAc(oyl-L-Ala-D-gamma-Glu-L-Lys-D-Ala-D-Ala)-diphospho-undecaprenol <=> Undecaprenyl-diphospho-N-acetylmuramoyl-(N-acetylglucosamine)-L-alanyl-gamma-D-glutamyl-L-lysyl-D-alanyl-D-alanine. MurAc(oyl-L-Ala-D-gamma-Glu-L-Lys-D-Ala-D-Ala)-diphospho-undecaprenol + UDP-N-acetyl-alpha-D-glucosamine <=> Undecaprenyl-diphospho-N-acetylmuramoyl-(N-acetylglucosamine)-L-alanyl-gamma-D-glutamyl-L-lysyl-D-alanyl-D-alanine + UDP (R05662, EC 2.4.1.227). Catalysed by UDP-N-acetylglucosamine--N-acetylmuramyl-(pentapeptide) pyrophosphoryl-undecaprenol N-acetylglucosamine transferase: MSPGM_01750.
Pantetheine <=> Pantetheine 4'-phosphate. ATP + Pantetheine <=> ADP + Pantetheine 4'-phosphate (R02971, EC 2.7.1.33). Catalysed by type I pantothenate kinase: coaA.
UDP-N-acetylmuramoyl-L-alanine <=> UDP-N-acetylmuramate. ATP + UDP-N-acetylmuramate + L-Alanine <=> ADP + Orthophosphate + UDP-N-acetylmuramoyl-L-alanine (R03193, EC 6.3.2.8). Catalysed by UDP-N-acetylmuramate--alanine ligase: murC (MSPGM_29030).
O-Acetyl-L-homoserine <=> L-Cystathionine. O-Acetyl-L-homoserine + L-Cysteine <=> L-Cystathionine + Acetate (R03217, EC 2.5.1.48). Catalysed by cystathionine gamma-synthase: metB.
3'-AMP <=> Adenosine. 3'-AMP + H2O <=> Adenosine + Orthophosphate (R01562, EC 3.1.3.6). Catalysed by 5'/3'-nucleotidase: surE.
3'-UMP <=> Uridine. 3'-UMP + H2O <=> Uridine + Orthophosphate (R01877, EC 3.1.3.6). Catalysed by 5'/3'-nucleotidase: surE.
Cyanate <=> Carbamate. Cyanate + H+ + HCO3- <=> CO2 + Carbamate (R03546, EC 4.2.1.104). Catalysed by cyanate lyase: cynS (MSPGM_27250).
Carbamate <=> Carbamoyl phosphate. ATP + Carbamate <=> ADP + Carbamoyl phosphate (R01395, EC 6.3.5.5). Catalysed by carbamoyl-phosphate synthase large subunit: carB; carbamoyl-phosphate synthase small subunit: carA.
L-Selenocysteine <=> L-Alanine + Hydrogen selenide. L-Selenocysteine + Reduced acceptor <=> Hydrogen selenide + L-Alanine + Acceptor (R03599, EC 4.4.1.16). Catalysed by cysteine desulfurase / selenocysteine lyase: MSPGM_10350, nifS_2 (MSPGM_39750).
Glutaminyl-tRNA <=> L-Glutamyl-tRNA(Gln). Glutaminyl-tRNA + L-Glutamate + Orthophosphate + ADP <=> L-Glutamyl-tRNA(Gln) + L-Glutamine + ATP + H2O (R03905, EC 6.3.5.7). Catalysed by aspartyl-tRNA(Asn)/glutamyl-tRNA(Gln) amidotransferase subunit B: gatB (MSPGM_30260); aspartyl-tRNA(Asn)/glutamyl-tRNA(Gln) amidotransferase subunit C: gatC (MSPGM_32860).
3'-CMP <=> Cytidine. 3'-CMP + H2O <=> Cytidine + Orthophosphate (R02370, EC 3.1.3.6). Catalysed by 5'/3'-nucleotidase: surE.
3-Hydroxyisovaleryl-CoA <=> 3-Methylcrotonyl-CoA. 3-Hydroxyisovaleryl-CoA <=> 3-Methylcrotonyl-CoA + H2O (R04137, EC 4.2.1.17). Catalysed by 3-hydroxyacyl-CoA dehydrogenase / enoyl-CoA hydratase / 3-hydroxybutyryl-CoA epimerase: fadB_1.
(2S,3S)-3-Hydroxy-2-methylbutanoyl-CoA <=> 2-Methylacetoacetyl-CoA. (2S,3S)-3-Hydroxy-2-methylbutanoyl-CoA + NAD+ <=> 2-Methylacetoacetyl-CoA + NADH + H+ (R04203, EC 1.1.1.35). Catalysed by 3-hydroxyacyl-CoA dehydrogenase / enoyl-CoA hydratase / 3-hydroxybutyryl-CoA epimerase: fadB_1.
(2S,3S)-3-Hydroxy-2-methylbutanoyl-CoA <=> 2-Methylbut-2-enoyl-CoA. (2S,3S)-3-Hydroxy-2-methylbutanoyl-CoA <=> 2-Methylbut-2-enoyl-CoA + H2O (R04204, EC 4.2.1.17). Catalysed by 3-hydroxyacyl-CoA dehydrogenase / enoyl-CoA hydratase / 3-hydroxybutyryl-CoA epimerase: fadB_1.
2-Methylbut-2-enoyl-CoA <=> (S)-2-Methylbutanoyl-CoA. (S)-2-Methylbutanoyl-CoA + Acceptor <=> 2-Methylbut-2-enoyl-CoA + Reduced acceptor (R03172, EC 1.3.8.7). Catalysed by acyl-CoA dehydrogenase: acd_3.
L-Selenocysteine <=> L-Selenocystathionine. O-Phosphorylhomoserine + L-Selenocysteine <=> L-Selenocystathionine + Orthophosphate (R04944, EC 2.5.1.48). Catalysed by cystathionine gamma-synthase: metB.
L-Selenocystathionine <=> Selenohomocysteine. L-Selenocystathionine + H2O <=> Selenohomocysteine + Ammonia + Pyruvate (R04941, EC 4.4.1.13). Catalysed by cysteine-S-conjugate beta-lyase: metC.
Selenohomocysteine <=> L-Selenomethionine. Selenohomocysteine + 5-Methyltetrahydropteroyltri-L-glutamate <=> L-Selenomethionine + Tetrahydropteroyltri-L-glutamate (R09365, EC 2.1.1.13). Catalysed by 5-methyltetrahydrofolate--homocysteine methyltransferase: metH.
L-Selenomethionine <=> Selenomethionyl-tRNA(Met). ATP + L-Selenomethionine + tRNA(Met) <=> AMP + Diphosphate + Selenomethionyl-tRNA(Met) (R04773, EC 6.1.1.10). Catalysed by methionyl-tRNA synthetase: metG (MSPGM_41890).
L-Selenocysteine <=> L-Selenocystathionine. O-Succinyl-L-homoserine + L-Selenocysteine <=> L-Selenocystathionine + Succinate (R04946, EC 2.5.1.48). Catalysed by cystathionine gamma-synthase: metB.
Guanosine 3'-phosphate <=> Guanosine. Guanosine 3'-phosphate + H2O <=> Guanosine + Orthophosphate (R02148, EC 3.1.3.6). Catalysed by 5'/3'-nucleotidase: surE.
Chloroacetaldehyde <=> 2-Chloroethanol. 2-Chloroethanol + 2 Ferricytochrome cL <=> Chloroacetaldehyde + 2 Ferrocytochrome cL + 2 H+ (R09128, EC 1.1.2.7). Catalysed by methanol dehydrogenase (cytochrome c) subunit 1: moxF; methanol dehydrogenase (cytochrome c) subunit 2: moxI.
cis-2-Chloro-4-carboxymethylenebut-2-en-1,4-olide <=> 2-Chloromaleylacetate. cis-2-Chloro-4-carboxymethylenebut-2-en-1,4-olide + H2O <=> 2-Chloromaleylacetate (R05511, EC 3.1.1.45). Catalysed by carboxymethylenebutenolidase: MSPGM_18420.
Cobalt-precorrin 3 <=> Cobalt-precorrin 4. Cobalt-precorrin 3 + S-Adenosyl-L-methionine <=> Cobalt-precorrin 4 + S-Adenosyl-L-homocysteine (R05809, EC 2.1.1.131). Catalysed by precorrin-3B C17-methyltransferase / cobalt-factor III methyltransferase: cobJ.
4-Fluoromuconolactone <=> 2-Maleylacetate. 4-Fluoromuconolactone + H2O <=> 2-Maleylacetate + Hydrofluoric acid (R08121, EC 3.1.1.45). Catalysed by carboxymethylenebutenolidase: MSPGM_18420.
Ethanol <=> Acetaldehyde. Ethanol + 2 Ferricytochrome cL <=> Acetaldehyde + 2 Ferrocytochrome cL + 2 H+ (R09127, EC 1.1.2.7). Catalysed by methanol dehydrogenase (cytochrome c) subunit 1: moxF; methanol dehydrogenase (cytochrome c) subunit 2: moxI.
Linamarin <=> Acetone cyanohydrin. Linamarin + H2O <=> Acetone cyanohydrin + beta-D-Glucose (R10040, EC 3.2.1.21). Catalysed by beta-glucosidase: MSPGM_24600.
(S)-2-Aminobutanoate <=> 2-Oxobutanoate. (S)-2-Aminobutanoate + 2-Oxoglutarate <=> 2-Oxobutanoate + L-Glutamate (R10991, EC 2.6.1.42). Catalysed by branched-chain amino acid aminotransferase: MSPGM_25360.
(S)-2-Aminobutanoate <=> gamma-L-Glutamyl-L-2-aminobutyrate. ATP + L-Glutamate + (S)-2-Aminobutanoate <=> ADP + Orthophosphate + gamma-L-Glutamyl-L-2-aminobutyrate (R10993, EC 6.3.2.2). Catalysed by glutamate---cysteine ligase: gshA.
gamma-L-Glutamyl-L-2-aminobutyrate <=> Ophthalmate. ATP + gamma-L-Glutamyl-L-2-aminobutyrate + Glycine <=> ADP + Orthophosphate + Ophthalmate (R10994, EC 6.3.2.3). Catalysed by glutathione synthase: gshB.
H. pylori KDO2-lipid IVA <=> Stearoyl-KDO2-lipid IVA. Octadecanoyl-[acyl-carrier protein] + H. pylori KDO2-lipid IVA <=> Stearoyl-KDO2-lipid IVA + Acyl-carrier protein (R12193, EC 2.3.1.-). Catalysed by Kdo2-lipid IVA lauroyltransferase/acyltransferase: msbB.
Acyl-[acyl-carrier protein] <=> Acyl phosphate. Acyl-[acyl-carrier protein] + Orthophosphate <=> Acyl phosphate + Acyl-carrier protein (R12240, EC 2.3.1.274). Catalysed by phosphate acyltransferase: plsX (MSPGM_20330).
Daidzin <=> Daidzein. Daidzin + H2O <=> Daidzein + beta-D-Glucose (R13051, EC 3.2.1.21). Catalysed by beta-glucosidase: MSPGM_24600.
Acyl-[acyl-carrier protein] + Malonyl-[acyl-carrier protein] <=> 3-Oxoacyl-[acyl-carrier protein] + CO2 + Acyl-carrier protein (R02768, EC 2.3.1.179, 2.3.1.41). Catalysed by 3-oxoacyl-[acyl-carrier-protein] synthase I: fabB; 3-oxoacyl-[acyl-carrier-protein] synthase II: fabF_1, MSPGM_46680, fabF_2.

Other genes on the map
petA (MSPGM_24880): ubiquinol-cytochrome c reductase iron-sulfur subunit [K00411; EC 7.1.1.8]
MSPGM_12850: hypothetical protein [K00424; EC 7.1.1.7]
atpB (MSPGM_31380): F-type H+-transporting ATPase subunit a [K02108]
atpF1 (MSPGM_31350): F-type H+-transporting ATPase subunit b [K02109]
atpF2 (MSPGM_31360): F-type H+-transporting ATPase subunit b [K02109]
atpA (MSPGM_13970): F-type H+/Na+-transporting ATPase subunit alpha [K02111; EC 7.1.2.2, 7.2.2.1]
atpD (MSPGM_13950): F-type H+/Na+-transporting ATPase subunit beta [K02112; EC 7.1.2.2, 7.2.2.1]
atpH (MSPGM_13980): F-type H+-transporting ATPase subunit delta [K02113]
atpC (MSPGM_13930): F-type H+-transporting ATPase subunit epsilon [K02114]
atpG (MSPGM_13960): F-type H+-transporting ATPase subunit gamma [K02115]
coxC_1 (MSPGM_01960): cytochrome c oxidase subunit III [K02276; EC 7.1.1.9]
coxC_2 (MSPGM_32190): cytochrome c oxidase subunit III [K02276; EC 7.1.1.9]
cyoD (MSPGM_43400): cytochrome o ubiquinol oxidase subunit IV [K02300]
mtgA (MSPGM_24760): peptidoglycan glycosyltransferase [K03814; EC 2.4.99.28]
MSPGM_41420: hypothetical protein [K16258]
MSPGM_41410: hypothetical protein [K16259]

Modules complete in this genome
Valine/isoleucine biosynthesis, pyruvate => valine / 2-oxobutanoate => isoleucine (M00019)
Cysteine biosynthesis, serine => cysteine (M00021)
Shikimate pathway, phosphoenolpyruvate + erythrose-4P => chorismate (M00022)
Tryptophan biosynthesis, chorismate => tryptophan (M00023)
Histidine biosynthesis, PRPP => histidine (M00026)
Ornithine biosynthesis, glutamate => ornithine (M00028)
Formaldehyde assimilation, serine pathway (M00346)
De novo purine biosynthesis, PRPP + glutamine => IMP (M00048)
Adenine ribonucleotide biosynthesis, IMP => ADP,ATP (M00049)
Pyrimidine ribonucleotide biosynthesis, UMP => UDP/UTP,CDP/CTP (M00052)
Polyamine biosynthesis, arginine => ornithine => putrescine (M00134)
beta-Oxidation, acyl-CoA synthesis (M00086)
NADH:quinone oxidoreductase, prokaryotes (M00144)
Succinate dehydrogenase, prokaryotes (M00149)
Citrate cycle, first carbon oxidation, oxaloacetate => 2-oxoglutarate (M00010)
Citrate cycle, second carbon oxidation, 2-oxoglutarate => oxaloacetate (M00011)
Glycolysis, core module involving three-carbon compounds (M00002)
Gluconeogenesis, oxaloacetate => fructose-6P (M00003)
PRPP biosynthesis, ribose-5P => PRPP (M00005)
Glutathione biosynthesis, glutamate => glutathione (M00118)
Pentose phosphate pathway, non-oxidative phase, fructose-6P => ribose-5P (M00007)
Entner-Doudoroff pathway, glucose-6P => glyceraldehyde-3P + pyruvate (M00008)
Citrate cycle (TCA cycle, Krebs cycle) (M00009)
Proline biosynthesis, glutamate => proline (M00015)
Lysine biosynthesis, succinyl-DAP pathway, aspartate => lysine (M00016)
Methionine biosynthesis, aspartate => homoserine => methionine (M00017)
Threonine biosynthesis, aspartate => homoserine => threonine (M00018)
Coenzyme A biosynthesis, pantothenate => CoA (M00120)
Cytochrome bc1 complex respiratory unit (M00151)
Cytochrome c oxidase, prokaryotes (M00155)
UDP-Glc biosynthesis, Glc => UDP-Glc (M00549)
Isoleucine biosynthesis, threonine => 2-oxobutanoate => isoleucine (M00570)
F-type ATPase, prokaryotes and chloroplasts (M00157)
Phosphate acetyltransferase-acetate kinase pathway, acetyl-CoA => acetate (M00579)
Leucine biosynthesis, 2-oxoisovalerate => 2-oxoisocaproate (M00432)
Fatty acid biosynthesis, elongation (M00083)
CAM (Crassulacean acid metabolism), dark (M00168)
Pyruvate oxidation, pyruvate => acetyl-CoA (M00307)
Phosphatidylethanolamine (PE) biosynthesis, PA => PS => PE (M00093)
CAM (Crassulacean acid metabolism), light (M00169)
Arginine biosynthesis, ornithine => arginine (M00844)
dTDP-L-Rha biosynthesis, Glc-1P => dTDP-L-Rha (M00793)
Lipoic acid biosynthesis, plants and bacteria, octanoyl-ACP => dihydrolipoyl-E2/H (M00881)
Proline degradation, proline => glutamate (M00970)
UDP-GlcNAc biosynthesis, prokaryotes, Fru-6P => UDP-GlcNAc (M00909)
UDP-MurNAc biosynthesis, Fru-6P => UDP-MurNAc (M00995)
GDP-L-Fuc biosynthesis, GDP-Man => GDP-L-Fuc (M01016)
PreQ1 biosynthesis, GTP => 7-Aminomethyl-7-deazaguanine (M00988)
GDP-Man biosynthesis, Fru-6P => GDP-Man (M01000)
